Pathway: Naphthalene degradation - Lactococcus lactis subsp. cremoris MG1363
KEGG pathway llm00626
Organism: Lactococcus lactis subsp. cremoris MG1363 (Prokaryotes > Bacteria > Bacilli > Lactococcus)
Derived from the reference map by orthology, which does not show that the pathway is active here.
Class: Metabolism > Xenobiotics biodegradation and metabolism

Reactions:
  1-Hydroxymethylnaphthalene => 1-Naphthaldehyde. 1-Hydroxymethylnaphthalene + NAD+ <=> 1-Naphthaldehyde + NADH + H+ (R06917, EC 1.1.1.1). Catalysed by acetaldehyde dehydrogenase / alcohol dehydrogenase: adhE (llmg_2432); alcohol dehydrogenase, propanol-preferring: adhA (llmg_1991).
  (2-Naphthyl)methanol => 2-Naphthaldehyde. (2-Naphthyl)methanol + NAD+ <=> 2-Naphthaldehyde + NADH + H+ (R06927, EC 1.1.1.1). Catalysed by acetaldehyde dehydrogenase / alcohol dehydrogenase: adhE; alcohol dehydrogenase, propanol-preferring: adhA.
